One subsystem of OptFlux repository model iJN678, a genome-scale metabolic model of Synechocystis sp. PCC 6803: 16 reactions and 20 genes.

1. 2-dehydro-3-deoxy-phosphogluconate aldolase, EC 4.1.2.14
   4-Hydroxy-2-oxoglutarate <=> Pyruvate + Glyoxylate  (cytosplasm)
   Genes: sll0107

2. glyoxalate carboligase, EC 4.1.1.47
   H+ + 2 Glyoxylate => CO2 + 2-Hydroxy-3-oxopropanoate  (cytosplasm)
   Genes: sll1981 and slr2088 and sll0065

3. tartronate semialdehyde reductase, EC 1.1.1.60
   H+ + NADH + 2-Hydroxy-3-oxopropanoate <=> NAD+ + (R)-Glycerate  (cytosplasm)
   Genes: slr0229

4. glycerate kinase, EC 2.7.1.31
   ATP + (R)-Glycerate => ADP + H+ + 3-Phospho-D-glycerate  (cytosplasm)
   Genes: slr1840

5. serine-glyoxilate aminotransferase, EC 2.6.1.45
   Glyoxylate + L-Serine <=> Glycine + Hydroxypyruvate  (cytosplasm)
   Genes: sll1559

6. serine-glyoxilate aminotransferase(2), EC 2.6.1.45
   L-Alanine + Glyoxylate <=> Pyruvate + Glycine  (cytosplasm)
   Genes: sll1559

7. hydroxypyruvate reductase (NADH), EC 1.1.1.81
   H+ + NADH + Hydroxypyruvate => NAD+ + (R)-Glycerate  (cytosplasm)
   Genes: sll1908 or slr1556

8. glyoxylate dehydrogenase, EC 1.2.3.5
   O2 + H2O + Glyoxylate <=> H+ + Hydrogen peroxide + Oxalate  (cytosplasm)
   Genes: sll1556

9. oxalate decarboxylase, EC 4.1.1.2
   H+ + Oxalate => CO2 + Formate  (cytosplasm)
   Genes: sll1358

10. Formate Dehydrogenase (ferrocytochrome c6) (periplasm), EC 1.2.2.1
   2 Ferricytochrome c6 [periplasm] + Formate [cytosplasm] => H+ [cytosplasm] + CO2 [cytosplasm] + 2 Ferrocytochrome c6 [periplasm]
   Genes: sll1359

11. methylenetetrahydrofolate dehydrogenase (NADP), EC 1.5.1.5
   NADP+ + 5,10-Methylenetetrahydrofolate => NADPH + 5,10-Methenyltetrahydrofolate  (cytosplasm)
   Genes: sll0753

12. methenyltetrahydrofolate cyclohydrolase, EC 3.5.4.9
   H2O + 5,10-Methenyltetrahydrofolate <=> H+ + 10-Formyltetrahydrofolate  (cytosplasm)
   Genes: sll0753

13. formyltetrahydrofolate deformylase, EC 3.5.1.10
   H2O + 10-Formyltetrahydrofolate => H+ + 5,6,7,8-Tetrahydrofolate + Formate  (cytosplasm)
   Genes: sll0070

14. Phosphoglycolate phosphatase, EC 3.1.3.18
   H2O + 2-Phosphoglycolate => Phosphate + Glycolate  (cytosplasm)
   Genes: (sll1349) or (slr0458)

15. Glycolate oxidase, EC 1.1.3.15
   O2 + Glycolate => Hydrogen peroxide + Glyoxylate  (cytosplasm)
   Genes: (sll0404 or Slr0806) and sll1189 and sll1831

16. Glycolate oxidase (nadh), EC 1.1.99.14
   NAD+ + Glycolate => H+ + NADH + Glyoxylate  (cytosplasm)
   Genes: (sll0404 or Slr0806) and sll1189 and sll1831

Subsystem: Glyoxylate and dicarboxylate metabolism